One subsystem of Roseibacterium-elongatum (paromita98/RECONSTRUCTION-OF-GENOME-SCALE-METABOLIC-MODEL), a genome-scale metabolic model of Roseicyclus elongatus: 20 reactions and 3 genes.

1. Adenosine aminohydrolase, EC 3.5.4.4
   H2O + H+ + Adenosine → NH3 + Inosine  (cytosol)
   KEGG R01560; MetaNetX MNXR95432

2. inosine:phosphate alpha-D-ribosyltransferase, EC 2.4.2.1
   Phosphate + Inosine ⇌ Ribose 1-phosphate + HYXN  (cytosol)
   Genes: NZ_CP004372_1_1656373_1657062
   KEGG R01863; MetaNetX MNXR103347

3. IMP:diphosphate phospho-D-ribosyltransferase, EC 2.4.2.8
   PRPP + HYXN → PPi + H+ + IMP  (cytosol)
   KEGG R01132; MetaNetX MNXR100752

4. Deoxyinosine:orthophosphate ribosyltransferase, EC 2.4.2.2, 2.4.2.4
   Phosphate + Deoxyinosine ⇌ HYXN + deoxyribose-1-phosphate  (cytosol)
   Genes: NZ_CP004372_1_1656373_1657062 or NZ_CP004372_1_3514472_3513186
   KEGG R02748; MetaNetX MNXR103348

5. Deoxyguanosine:orthophosphate ribosyltransferase, EC 2.4.2.2, 2.4.2.4
   Phosphate + Deoxyguanosine ⇌ Guanine + deoxyribose-1-phosphate  (cytosol)
   Genes: NZ_CP004372_1_1656373_1657062 or NZ_CP004372_1_3514472_3513186
   KEGG R01969; MetaNetX MNXR103346

6. GMP:diphosphate 5-phospho-alpha-D-ribosyltransferase, EC 2.4.2.7
   PRPP + Guanine → PPi + H+ + GMP  (cytosol)
   Genes: NZ_CP004372_1_111030_111539
   KEGG R01229; MetaNetX MNXR100409

7. guanosine:phosphate alpha-D-ribosyltransferase, EC 2.4.2.1
   Phosphate + Guanosine ⇌ Ribose 1-phosphate + Guanine  (cytosol)
   Genes: NZ_CP004372_1_1656373_1657062
   KEGG R02147; MetaNetX MNXR103345

8. Adenosine:phosphate alpha-D-ribosyltransferase, EC 2.4.2.1
   Phosphate + Adenosine ⇌ Adenine + Ribose 1-phosphate  (cytosol)
   Genes: NZ_CP004372_1_1656373_1657062
   KEGG R01561; MetaNetX MNXR103343

9. AMP:diphosphate phospho-D-ribosyltransferase, EC 2.4.2.7
   Adenine + PRPP → PPi + H+ + AMP  (cytosol)
   Genes: NZ_CP004372_1_111030_111539
   KEGG R00190; MetaNetX MNXR95482

10. Deoxyadenosine:orthophosphate ribosyltransferase, EC 2.4.2.1
   Phosphate + Deoxyadenosine ⇌ Adenine + deoxyribose-1-phosphate  (cytosol)
   Genes: NZ_CP004372_1_1656373_1657062
   KEGG R02557; MetaNetX MNXR103344

11. deoxyuridine:orthophosphate 2-deoxy-D-ribosyltransferase, EC 2.4.2.2, 2.4.2.4
   Phosphate + Deoxyuridine ⇌ Uracil + deoxyribose-1-phosphate  (cytosol)
   Genes: NZ_CP004372_1_1656373_1657062 or NZ_CP004372_1_3514472_3513186
   KEGG R02484; MetaNetX MNXR97818

12. purine-nucleoside:phosphate ribosyltransferase, EC 2.4.2.1
   Phosphate + Nebularine ⇌ Ribose 1-phosphate + Purine  (cytosol)
   Genes: NZ_CP004372_1_1656373_1657062
   KEGG R08368; MetaNetX MNXR103350

13. N-Ribosylnicotinamide:orthophosphate ribosyltransferase, EC 2.4.2.1
   Phosphate + N-Ribosylnicotinamide → H+ + Nicotinamide + Ribose 1-phosphate  (cytosol)
   Genes: NZ_CP004372_1_1656373_1657062
   KEGG R02294; MetaNetX MNXR103048

14. Nicotinate D-ribonucleoside:orthophosphate ribosyltransferase, EC 2.4.2.1
   Phosphate + Nicotinate D-ribonucleoside → H+ + Ribose 1-phosphate + Niacin  (cytosol)
   Genes: NZ_CP004372_1_1656373_1657062
   KEGG R02295; MetaNetX MNXR102011

15. Xanthosine:orthophosphate ribosyltransferase, EC 2.4.2.1
   Phosphate + Xanthosine → Ribose 1-phosphate + XAN  (cytosol)
   Genes: NZ_CP004372_1_1656373_1657062
   KEGG R02297; MetaNetX MNXR103349

16. XMP:pyrophosphate phosphoribosyltransferase, EC 2.4.2.8
   PRPP + XAN → PPi + H+ + XMP  (cytosol)
   KEGG R02142; MetaNetX MNXR105243

17. Deoxyadenosine aminohydrolase, EC 3.5.4.4
   H2O + H+ + Deoxyadenosine → NH3 + Deoxyinosine  (cytosol)
   KEGG R02556; MetaNetX MNXR97076

18. 6-thioinosine 5'-monophosphate:diphosphate phospho-D-ribosyltransferase, EC 2.4.2.8
   PRPP + Mercaptopurine ⇌ PPi + 6-Thioinosine 5'-monophosphate  (cytosol)
   KEGG R08237; MetaNetX MNXR95099

19. 6-methylthiopurine 5'-monophosphate ribonucleotide:diphosphate phospho-D-ribosyltransferase, EC 2.4.2.8
   PRPP + 6-Methylmercaptopurine → PPi + 6-Methylthioinosine-5'-monophosphate  (cytosol)
   KEGG R08238; MetaNetX MNXR111796

20. 6-thioguanosine monophosphate:diphosphate phospho-D-ribosyltransferase, EC 2.4.2.8
   PRPP + Thioguanine ⇌ PPi + 6-Thioguanosine monophosphate  (cytosol)
   KEGG R08245; MetaNetX MNXR104799

Subsystem: adenine and adenosine salvage III